Salmonella_typhimurium_LT2_SEED_model (yw595/SEED): Methylcitrate cycle
Organism: Salmonella enterica subsp. enterica serovar Typhimurium str. LT2
6 reactions and 6 genes.

reaction | equation | compartment | EC | gene rule | PMID
rxn03061: (2S,3R)-3-Hydroxybutane-1,2,3-tricarboxylate hydro-lyase | Methylisocitrate <-> H2O + cis-2-Methylaconitate | cytosol | 4.2.1.99 | (peg.156) or (peg.1658) | -
rxn03060: 2-Hydroxybutane-1,2,3-tricarboxylate hydro-lyase | 2-Methylcitrate <-> H2O + cis-2-Methylaconitate | cytosol | 4.2.1.79 | peg.356 | -
rxn00986: Propanoate:CoA ligase (AMP-forming) | PPi + Propionyladenylate -> ATP + H+ + Propionate | cytosol | 6.2.1.1 | peg.4113 | -
rxn00289: (2S,3R)-3-Hydroxybutane-1,2,3-tricarboxylate pyruvate-lyase | Methylisocitrate <-> Pyruvate + Succinate | cytosol | 4.1.3.30 | peg.354 | -
rxn00675: Propinol adenylate:CoA ligase (AMP-forming) | CoA + Propionyladenylate -> AMP + Propionyl-CoA | cytosol | 6.2.1.1 | peg.4113 | -
rxn00679: 2-Methylcitrate oxaloacetate-lyase | H2O + Oxaloacetate + Propionyl-CoA -> CoA + H+ + 2-Methylcitrate | cytosol | 4.1.3.31 | peg.355 | -